One subsystem of ModelinRefCondition_btn (SystemsBioinformatics/cbmpy), a genome-scale metabolic model of an organism or community that the file does not name: 34 reactions.
The model file names no subsystems; reactions are grouped by the subsystem or pathway that their identifiers have in BiGG, VMH, KEGG or MetaCyc, so a group may be only a fragment of its pathway.

1. L-hydroxyproline reductase (NADP), EC 1.5.1.12, 1.5.1.2
   2 H+ + Nicotinamide adenine dinucleotide phosphate - reduced + L-1-Pyrroline-3-hydroxy-5-carboxylate ⇌ Nicotinamide adenine dinucleotide phosphate + trans-4-Hydroxy-L-proline  (cytosol)

2. L-hydroxyproline reductase (NAD), EC 1.5.1.12, 1.5.1.2
   2 H+ + Nicotinamide adenine dinucleotide - reduced + L-1-Pyrroline-3-hydroxy-5-carboxylate ⇌ Nicotinamide adenine dinucleotide + trans-4-Hydroxy-L-proline  (cytosol)

3. L-Proline,2-oxoglutarate:oxygen oxidoreductase (4-hydroxylating) (ER), EC 1.14.11, 1.14.11.2
   O2 + L-Proline + 2-Oxoglutarate ⇌ Succinate + CO2 + trans-4-Hydroxy-L-proline  (cytosol)

4. Carbamate kinase
   ATP + CO2 + Ammonium → ADP + 2 H+ + Carbamoyl phosphate  (cytosol)

5. ornithine carbamoyltransferase, EC 2.1.3.3
   Carbamoyl phosphate + Ornithine ⇌ H+ + Phosphate + L-Citrulline  (cytosol)

6. argininosuccinate synthase, EC 6.3.4.5
   ATP + L-Aspartate + L-Citrulline → H+ + Diphosphate + AMP + N(omega)-(L-Arginino)succinate  (cytosol)

7. argininosuccinate lyase, EC 4.3.2.1
   N(omega)-(L-Arginino)succinate ⇌ Fumarate + L-Arginine  (cytosol)

8. arginine decarboxylase, EC 4.1.1.19
   H+ + L-Arginine → CO2 + Agmatine  (cytosol)

9. agmatinase, EC 3.5.3.11
   H2O + Agmatine → Putrescine + Urea  (cytosol)

10. spermidine synthase, EC 2.5.1.16
   Putrescine + S-Adenosylmethioninamine → H+ + 5-Methylthioadenosine + Spermidine  (cytosol)

11. 5'-methylthioadenosine phosphorylase, EC 2.4.2.28
   Phosphate + 5-Methylthioadenosine → Adenine + 5-Methylthio-5-deoxy-D-ribose 1-phosphate  (cytosol)

12. 5-methylthioribose-1-phosphate isomerase, EC 5.3.1.23
   5-Methylthio-5-deoxy-D-ribose 1-phosphate → 5-Methylthio-5-deoxy-D-ribulose 1-phosphate  (cytosol)

13. amidase, EC 3.5.1.4
   H2O + 4-Guanidinobutanamide → Ammonium + 4-Guanidinobutanoate  (cytosol)

14. 4 Guanidinobutanoate, EC 1.2.1.54
   4-Guanidinobutanal + Nicotinamide adenine dinucleotide + H2O ⇌ 4-Guanidinobutanoate + Nicotinamide adenine dinucleotide - reduced + H+  (cytosol)

15. 4-Guanidinobutanoate amidinohydrolase, EC 3.5.3.7
   4-Guanidinobutanoate + H2O → 4-Aminobutanoate + Urea  (cytosol)

16. 4-aminobutyrate transaminase, EC 2.6.1.19
   4-Aminobutanoate + 2-Oxoglutarate → L-Glutamate + Succinic semialdehyde  (cytosol)

17. N-acetylglutamate synthase, EC 2.3.1.1
   Acetyl-CoA + L-Glutamate → H+ + N-Acetyl-L-glutamate + Coenzyme A  (cytosol)

18. acetylglutamate kinase, EC 2.7.2.8
   ATP + N-Acetyl-L-glutamate → ADP + N-Acetyl-L-glutamyl 5-phosphate  (cytosol)

19. N-acetyl-g-glutamyl-phosphate reductase, EC 1.2.1.38
   Nicotinamide adenine dinucleotide phosphate + Phosphate + N-Acetyl-L-glutamate 5-semialdehyde ⇌ H+ + Nicotinamide adenine dinucleotide phosphate - reduced + N-Acetyl-L-glutamyl 5-phosphate  (cytosol)

20. acetylornithine transaminase, EC 2.6.1.11
   N2-Acetyl-L-ornithine + 2-Oxoglutarate ⇌ L-Glutamate + N-Acetyl-L-glutamate 5-semialdehyde  (cytosol)

21. glutamate 5-kinase, EC 2.7.2.11
   ATP + L-Glutamate → ADP + L-Glutamate 5-phosphate  (cytosol)

22. glutamate-5-semialdehyde dehydrogenase, EC 1.2.1.41
   H+ + Nicotinamide adenine dinucleotide phosphate - reduced + L-Glutamate 5-phosphate → Nicotinamide adenine dinucleotide phosphate + Phosphate + L-Glutamate 5-semialdehyde  (cytosol)

23. L-glutamate 5-semialdehyde dehydratase (spontaneous)
   L-Glutamate 5-semialdehyde → H+ + H2O + 1-Pyrroline-5-carboxylate  (cytosol)

24. pyrroline-5-carboxylate reductase(nadph), EC 1.5.1.2
   2 H+ + Nicotinamide adenine dinucleotide phosphate - reduced + 1-Pyrroline-5-carboxylate → Nicotinamide adenine dinucleotide phosphate + L-Proline  (cytosol)

25. Proline dehydrogenase, EC 1.5.-.-, 1.5.99.8
   Flavin adenine dinucleotide oxidized [cytosol] + L-Proline [cytosol] → H+ [cytosol] + FADH2 [extracellular space] + 1-Pyrroline-5-carboxylate [cytosol]

26. 1-pyrroline-5-carboxylate dehydrogenase, EC 1.2.1.88, 1.5.1.12
   Nicotinamide adenine dinucleotide + 2 H2O + 1-Pyrroline-5-carboxylate → H+ + Nicotinamide adenine dinucleotide - reduced + L-Glutamate  (cytosol)

27. pyrroline-5-carboxylate reductase(nadh), EC 1.5.1.2, 1.5.99.8
   2 H+ + Nicotinamide adenine dinucleotide - reduced + 1-Pyrroline-5-carboxylate → Nicotinamide adenine dinucleotide + L-Proline  (cytosol)

28. N4-Acetylaminobutanal_NAD+ oxidoreductase, EC 1.2.1.3
   Nicotinamide adenine dinucleotide + H2O + N4-Acetylaminobutanal → 2 H+ + Nicotinamide adenine dinucleotide - reduced + 4-Acetamidobutanoate  (cytosol)

29. ornithine transaminase, EC 2.6.1.13
   2-Oxoglutarate + Ornithine → L-Glutamate + L-Glutamate 5-semialdehyde  (cytosol)

30. Aminobutyraldehyde dehydrogenase, EC 1.2.1.-, 1.2.1.19, 1.2.1.3
   Nicotinamide adenine dinucleotide + H2O + 4-Aminobutanal → 2 H+ + Nicotinamide adenine dinucleotide - reduced + 4-Aminobutanoate  (cytosol)

31. adenosylmethionine decarboxylase, EC 4.1.1.50
   H+ + S-Adenosyl-L-methionine → CO2 + S-Adenosylmethioninamine  (cytosol)

32. carbamoyl-phosphate synthase (glutamine-hydrolysing), EC 6.3.5.5
   2 ATP + H2O + Bicarbonate + L-Glutamine → 2 ADP + 2 H+ + Phosphate + L-Glutamate + Carbamoyl phosphate  (cytosol)

33. L-1-pyrroline-3-hydroxy-5-carboxylate dehydrogenase, EC 1.2.1.88, 1.5.1, 1.5.1.12
   Nicotinamide adenine dinucleotide + 2 H2O + L-1-Pyrroline-3-hydroxy-5-carboxylate → H+ + Nicotinamide adenine dinucleotide - reduced + L-erythro-4-Hydroxyglutamate  (cytosol)

34. L-erythro-4-Hydroxyglutamate_2-oxoglutarate aminotransferase, EC 2.6.1.23
   2-Oxoglutarate + L-erythro-4-Hydroxyglutamate → L-Glutamate + 4-Hydroxy-2-oxoglutarate  (cytosol)

Subsystem: Arginine and proline metabolism